1316413.3 (emmamglass/Bacterial_Pathogens_GENRE_Database): Nicotinate and nicotinamide metabolism
Organism: Streptococcus salivarius
17 reactions and 21 genes.
The model file names no subsystems; reactions are grouped by the subsystem or pathway that their identifiers have in BiGG, VMH, KEGG or MetaCyc, so a group may be only a fragment of its pathway.
The model names genes by KEGG entries, such as saga:M5M_19155. These are probably homologs, not this organism's own genes.

reaction | equation | compartment | EC | gene rule | PMID
Quinolinate Synthase | Iminoaspartate + Glycerone-phosphate → Quinolinate + 2 H2O + Phosphate + H+ | cytosol | 2.5.1.72 | saga:M5M_19155 | -
N-Formylmaleamic Acid Amidohydrolase | N-Formyl maleamic acid + H2O ⇌ Maleamate + Formate + H+ | cytosol | 3.5.1.106 | tfa:BW733_14260 | -
Maleamate Amidohydrolase | Maleate + NH3 ⇌ H2O + Maleamate | cytosol | 3.5.1.107 | osg:BST96_04575 | -
Rxnbwi-19.X | ATP + NAD ⇌ NADP + ADP + H+ | cytosol | 2.7.1.23 | strs:SSAL8618_07480 | -
NAD diphosphatase | H2O + NAD → AMP + 2 H+ + Nicotinamide ribonucleotide | cytosol | 3.6.1.22, 3.6.1.9 | lua:D4A81_08400 | -
Atp:Nicotinamide-Nucleotide Adenylyltransferase, Nucleus | Nicotinamide ribonucleotide + ATP ⇌ NAD + PPi | cytosol | 2.7.7.1, 2.7.7.18 | ssah:HSISS4_01530 or ssah:HSISS4_00343 or smf:Smon_0517 or obj:EIO64_03080 or mul:MUL_3692 | -
Nicotinamide ribonucleotide phosphohydrolase | H2O + Nicotinamide ribonucleotide ⇌ N-Ribosylnicotinamide + Phosphate | cytosol | 3.1.3.5 | bana:BARAN1_0251 or llm:llmg_0192 or paee:R70331_06225 | -
N-Ribosylnicotinamide:orthophosphate ribosyltransferase | Phosphate + N-Ribosylnicotinamide ⇌ Nicotinamide + H+ + Ribose 1-phosphate | cytosol | 2.4.2.1 | stc:str1113 or stf:Ssal_01032 or ssr:SALIVB_0942 | -
Nicotinamidase | H2O + Nicotinamide ⇌ NH3 + Niacin | cytosol | 3.5.1.19, 3.5.1.4 | tep:TepRe1_1603 | -
Nicotinate Phosphoribosyltransferase | PPi + Nicotinate ribonucleotide ⇌ PRPP + Niacin | cytosol | 2.4.2.11 | ssah:HSISS4_00178 or aaxa:NCTC10138_01451 | -
Nicotinate D-ribonucleoside:orthophosphate ribosyltransferase | Nicotinate D-ribonucleoside + Phosphate ⇌ H+ + Niacin + Ribose 1-phosphate | cytosol | 2.4.2.1 | stc:str1113 or stf:Ssal_01032 or ssr:SALIVB_0942 | -
ATP:N-ribosylnicotinamide 5'-phosphotransferase | ATP + N-Ribosylnicotinamide ⇌ ADP + H+ + Nicotinamide ribonucleotide | cytosol | 2.7.1.22 | ssah:HSISS4_00343 or smf:Smon_0517 | -
Nicotinamide-D-ribonucleotide amidohydrolase | H2O + Nicotinamide ribonucleotide ⇌ NH3 + Nicotinate ribonucleotide | cytosol | 3.5.1.42 | ssah:HSISS4_00047 | -
Atp:Nicotinamide-Nucleotide Adenylyltransferase, Nucleus | Nicotinate ribonucleotide + ATP → Deamido-NAD + PPi | cytosol | 2.7.7.1, 2.7.7.18 | ssah:HSISS4_01530 or ssah:HSISS4_00343 or smf:Smon_0517 or obj:EIO64_03080 or mul:MUL_3692 | -
Nad(+) Synthetase | ATP + NH3 + Deamido-NAD → NAD + PPi + AMP + 2 H+ | cytosol | 6.3.1.5, 6.3.5.1 | ssr:SALIVB_0250 | -
Deamino-NAD+ nucleotidohydrolase | H2O + Deamido-NAD ⇌ AMP + 2 H+ + Nicotinate ribonucleotide | cytosol | 3.6.1.22, 3.6.1.9 | lua:D4A81_08400 | -
Nicotinate D-ribonucleotide phosphohydrolase | H2O + Nicotinate ribonucleotide → Nicotinate D-ribonucleoside + Phosphate | cytosol | 3.1.3.5 | bana:BARAN1_0251 or llm:llmg_0192 or paee:R70331_06225 | -

Genes: ssah:HSISS4_01530, ssah:HSISS4_00343, smf:Smon_0517, obj:EIO64_03080, mul:MUL_3692, bana:BARAN1_0251, llm:llmg_0192, paee:R70331_06225, ssah:HSISS4_00178, aaxa:NCTC10138_01451, stc:str1113, stf:Ssal_01032, ssr:SALIVB_0942, saga:M5M_19155, tep:TepRe1_1603, tfa:BW733_14260, strs:SSAL8618_07480, osg:BST96_04575, ssr:SALIVB_0250, lua:D4A81_08400, ssah:HSISS4_00047